One subsystem of Path2Models BMID000000141037, a genome-scale metabolic model of Acidothermus cellulolyticus (strain ATCC 43068 / 11B): 8 reactions and 8 genes.
The model assigns no subsystems; reactions are grouped by the KEGG pathway of their KEGG reaction, so a group may be only a fragment of its pathway. Arrows are two-way because the pipeline did not curate directions.

1. 4-aminobutanal:NAD+ 1-oxidoreductase, EC 1.2.1.-, 1.2.1.19, 1.2.1.3
   H2O + 4-ammoniobutanal + NAD(+) ⇌ 2 H(+) + NADH(2-) + 4-aminobutanoate  (intracellular)
   Genes: Acel_0437

2. 3-Oxopropanoate:NAD+ oxidoreductase (decarboxylating, CoA-acetylating), EC 1.2.1.-, 1.2.1.18, 1.2.1.27
   CoA + 3-oxopropanoate + NAD(+) ⇌ NADH(2-) + CO(2) + acetyl-CoA(4-)  (intracellular)
   Genes: Acel_1799

3. 3-Oxopropanoate:NADP+ oxidoreductase (decarboxylating, CoA-acetylating), EC 1.2.1.-, 1.2.1.18
   CO(2) + acetyl-CoA(4-) + NADPH ⇌ CoA + 3-oxopropanoate + NADP(+)  (intracellular)
   Genes: Acel_1799

4. beta-alanine:2-oxoglutarate aminotransferase, EC 2.6.1.19, 2.6.1.55
   3-oxopropanoate + L-glutamate ⇌ beta-alanine zwitterion + 2-oxoglutarate  (intracellular)
   Genes: Acel_1093 or MetaCyc_GIXW_1118_MONOMER

5. (R)-Pantoate:beta-alanine ligase (AMP-forming), EC 6.3.2.1
   H(+) + diphosphate(3-) + AMP + (R)-pantothenate ⇌ beta-alanine zwitterion + ATP + (R)-pantoate  (intracellular)
   Genes: Acel_0211 or MetaCyc_GIXW_219_MONOMER

6. L-aspartate 1-carboxy-lyase (beta-alanine-forming), EC 4.1.1.11, 4.1.1.15
   H(+) + L-aspartate(1-) ⇌ CO(2) + beta-alanine zwitterion  (intracellular)
   Genes: Acel_0212 or MetaCyc_GIXW_220_MONOMER

7. 3-aminopropanal:NAD+ oxidoreductase, EC 1.2.1.-, 1.2.1.19, 1.2.1.3, 1.2.1.5, 1.2.1.8
   H2O + 3-ammoniopropanal + NAD(+) ⇌ 2 H(+) + NADH(2-) + beta-alanine zwitterion  (intracellular)
   Genes: Acel_0437

8. L-Alanine:3-oxopropanoate aminotransferase, EC 2.6.1.18
   3-oxopropanoate + L-alanine zwitterion ⇌ beta-alanine zwitterion + pyruvate  (intracellular)
   Genes: Acel_1093

Subsystem: beta-Alanine metabolism